formaldehyde assimilation III (dihydroxyacetone cycle) in an organism or community that the file does not name
Subsystem of Leptolyngbya_sp.O-77 (paromita98/RECONSTRUCTION-OF-GENOME-SCALE-METABOLIC-MODEL), a genome-scale metabolic model of an organism or community that the file does not name. It holds 27 reactions and 12 genes.

1. D-Fructose-1,6-bisphosphate 1-phosphohydrolase, EC 3.1.3.11
   H2O + D-fructose-1,6-bisphosphate → Phosphate + D-fructose-6-phosphate  (cytosol)
   Genes: NZ_AP017367_1_2869988_2868990 or NZ_AP017367_1_4187926_4188963
   KEGG R00762; MetaNetX MNXR106670

2. D-Fructose 6-phosphate:D-glyceraldehyde-3-phosphate glycolaldehyde transferase, EC 2.2.1.1
   D-fructose-6-phosphate + Glyceraldehyde3-phosphate ⇌ D-Xylulose5-phosphate + D-Erythrose4-phosphate  (cytosol)
   Genes: NZ_AP017367_1_3904138_3906129
   KEGG R01067; MetaNetX MNXR106812

3. D-Xylulose-5-phosphate:formaldehyde glycolaldehydetransferase, EC 2.2.1.3
   Formaldehyde + D-Xylulose5-phosphate → Glycerone + Glyceraldehyde3-phosphate  (cytosol)
   Genes: NZ_AP017367_1_3904138_3906129
   KEGG R01440; MetaNetX MNXR106991

4. D-glyceraldehyde-3-phosphate aldose-ketose-isomerase, EC 5.3.1.1
   Glyceraldehyde3-phosphate ⇌ Glycerone-phosphate  (cytosol)
   Genes: NZ_AP017367_1_3207865_3208584
   KEGG R01015; MetaNetX MNXR104918

5. D-fructose-1,6-bisphosphate D-glyceraldehyde-3-phosphate-lyase (glycerone-phosphate-forming), EC 4.1.2.13, 4.1.2.7
   D-fructose-1,6-bisphosphate ⇌ Glycerone-phosphate + Glyceraldehyde3-phosphate  (cytosol)
   Genes: NZ_AP017367_1_614055_612979
   KEGG R01068; MetaNetX MNXR99459

6. Sedoheptulose 1,7-bisphosphate D-glyceraldehyde-3-phosphate-lyase, EC 4.1.2.13, 4.1.2.7
   Sedoheptulose 1,7-bisphosphate ⇌ Glycerone-phosphate + D-Erythrose4-phosphate  (cytosol)
   Genes: NZ_AP017367_1_614055_612979
   KEGG R01829; MetaNetX MNXR99461

7. D-Fructose 1-phosphate D-glyceraldehyde-3-phosphate-lyase, EC 4.1.2.13, 4.1.2.7
   D-fructose-1-phosphate ⇌ Glycerone-phosphate + D-Glyceraldehyde  (cytosol)
   Genes: NZ_AP017367_1_614055_612979
   KEGG R02568; MetaNetX MNXR99460

8. beta-D-fructose-1,6-bisphosphate D-glyceraldehyde-3-phosphate-lyase (glycerone-phosphate-forming), EC 4.1.2.13, 4.1.2.7
   1,6-di-O-phosphonato-beta-D-fructofuranose ⇌ Glycerone-phosphate + Glyceraldehyde3-phosphate  (cytosol)
   Genes: NZ_AP017367_1_614055_612979

9. D-Glyceraldehyde-3-phosphate:NAD+ oxidoreductase(phosphorylating), EC 1.2.1.12
   Phosphate + NAD + Glyceraldehyde3-phosphate ⇌ H+ + NADH + 1,3-Bisphospho-D-glycerate  (cytosol)
   Genes: NZ_AP017367_1_245737_246747 or NZ_AP017367_1_2917620_2918612 or NZ_AP017367_1_4434917_4433934
   KEGG R01061; MetaNetX MNXR100040

10. ATP:3-phospho-D-glycerate 1-phosphotransferase, EC 2.7.2.3
   3-Phosphoglycerate + ATP ⇌ ADP + 1,3-Bisphospho-D-glycerate  (cytosol)
   Genes: NZ_AP017367_1_3010563_3011777
   KEGG R01512; MetaNetX MNXR102538

11. Sedoheptulose-7-phosphate:D-glyceraldehyde-3-phosphate glycolaldehyde transferase, EC 2.2.1.1
   Glyceraldehyde3-phosphate + Sedoheptulose7-phosphate ⇌ ribose-5-phosphate + D-Xylulose5-phosphate  (cytosol)
   Genes: NZ_AP017367_1_3904138_3906129
   MetaNetX MNXR107105

12. D-ribose-5-phosphate aldose-ketose-isomerase, EC 5.3.1.6
   ribose-5-phosphate ⇌ D-Ribulose5-phosphate  (cytosol)
   Genes: NZ_AP017367_1_3486273_3485596
   MetaNetX MNXR106809

13. D-Ribulose-5-phosphate 3-epimerase, EC 5.1.3.1
   D-Ribulose5-phosphate ⇌ D-Xylulose5-phosphate  (cytosol)
   Genes: NZ_AP017367_1_923663_924346
   KEGG R01529; MetaNetX MNXR104083

14. D-xylulose-5-phosphate:thiamin diphosphate glycolaldehydetransferase, EC 2.2.1.1
   TPP + D-Xylulose5-phosphate ⇌ Glyceraldehyde3-phosphate + 2-(1,2-Dihydroxyethyl)-TPP  (cytosol)
   Genes: NZ_AP017367_1_3904138_3906129
   KEGG R06861; MetaNetX MNXR110598

15. sedoheptulose-7-phosphate:D-glyceraldehyde-3-phosphate glyceronetransferase, EC 2.2.1.2
   Glyceraldehyde3-phosphate + Sedoheptulose7-phosphate ⇌ D-fructose-6-phosphate + D-Erythrose4-phosphate  (cytosol)
   Genes: NZ_AP017367_1_3013109_3012114
   KEGG R08575; MetaNetX MNXR112107

16. beta-D-Fructose 6-phosphate:D-glyceraldehyde-3-phosphate glycolaldehyde transferase, EC 2.2.1.1
   Glyceraldehyde3-phosphate + 6-O-phosphonato-beta-D-fructofuranose ⇌ D-Xylulose5-phosphate + D-Erythrose4-phosphate  (cytosol)
   Genes: NZ_AP017367_1_3904138_3906129

17. Sedoheptulose-7-phosphate:D-glyceraldehyde-3-phosphate glycolaldehyde transferase, EC 2.2.1.1
   Glyceraldehyde3-phosphate + Sedoheptulose7-phosphate ⇌ D-Xylulose5-phosphate + alpha-D-Ribose 5-phosphate  (cytosol)
   Genes: NZ_AP017367_1_3904138_3906129

18. D-ribose-5-phosphate aldose-ketose-isomerase, EC 5.3.1.6
   alpha-D-Ribose 5-phosphate ⇌ D-Ribulose5-phosphate  (cytosol)
   Genes: NZ_AP017367_1_3486273_3485596

19. sedoheptulose-7-phosphate:D-glyceraldehyde-3-phosphate glycolaldehydetransferase, EC 2.2.1.1
   Aminofructose 6-phosphate + alpha-D-Ribose 5-phosphate ⇌ Sedoheptulose7-phosphate + Iminoerythrose 4-phosphate  (cytosol)
   Genes: NZ_AP017367_1_3904138_3906129

20. sedoheptulose-7-phosphate:D-glyceraldehyde-3-phosphate glycolaldehydetransferase, EC 2.2.1.1
   ribose-5-phosphate + Aminofructose 6-phosphate ⇌ Sedoheptulose7-phosphate + Iminoerythrose 4-phosphate  (cytosol)
   Genes: NZ_AP017367_1_3904138_3906129
   MetaNetX MNXR110376

21. D-Sedoheptulose-7-phosphate:thiamin diphosphate glycolaldehydetransferase, EC 2.2.1.1
   TPP + Sedoheptulose7-phosphate ⇌ ribose-5-phosphate + 2-(1,2-Dihydroxyethyl)-TPP  (cytosol)
   Genes: NZ_AP017367_1_3904138_3906129
   MetaNetX MNXR110600

22. alpha,beta-Dihydroxyethyl-TPP:formaldehyde glycolaldehydetransferase, EC 2.2.1.3
   Formaldehyde + 2-(1,2-Dihydroxyethyl)-TPP → TPP + Glycerone  (cytosol)
   Genes: NZ_AP017367_1_3904138_3906129
   KEGG R06862; MetaNetX MNXR110599

23. D-Sedoheptulose-7-phosphate:thiamin diphosphate glycolaldehydetransferase, EC 2.2.1.1
   TPP + Sedoheptulose7-phosphate ⇌ 2-(1,2-Dihydroxyethyl)-TPP + alpha-D-Ribose 5-phosphate  (cytosol)
   Genes: NZ_AP017367_1_3904138_3906129

24. ATP:glycerone phosphotransferase, EC 2.7.1.29
   ATP + Glycerone → H+ + ADP + Glycerone-phosphate  (cytosol)
   KEGG R01011; MetaNetX MNXR97361

25. beta-D-Fructose 1,6-bisphosphate 1-phosphohydrolase, EC 3.1.3.11
   H2O + 1,6-di-O-phosphonato-beta-D-fructofuranose → Phosphate + 6-O-phosphonato-beta-D-fructofuranose  (cytosol)
   Genes: NZ_AP017367_1_2869988_2868990 or NZ_AP017367_1_4187926_4188963

26. Fructose-bisphosphatase, EC 3.1.3.11
   H2O + 1,6-di-O-phosphonato-beta-D-fructofuranose → Phosphate + D-fructose-6-phosphate  (cytosol)
   Genes: NZ_AP017367_1_2869988_2868990 or NZ_AP017367_1_4187926_4188963

27. Ribulose Phosphate 3 Epimerase, EC 5.1.3.1
   L-ribulose-5-phosphate ⇌ L-Xylulose 5-phosphate  (cytosol)
   Genes: NZ_AP017367_1_923663_924346